Propanoate metabolism in an organism or community that the file does not name
Subsystem of SRR9222136.asm1 (Gibbons-Lab/2021_microbiome_course_data), a genome-scale metabolic model of an organism or community that the file does not name. It holds 5 reactions and 6 genes.
The model file names no subsystems; reactions are grouped by the subsystem or pathway that their identifiers have in BiGG, VMH, KEGG or MetaCyc, so a group may be only a fragment of its pathway.

1. Acetyl-CoA synthase (propionate) (ACS2), EC 6.2.1.17
   ATP + Coenzyme A + Propionate (n-C3:0) => AMP + Propanoyl-CoA + Diphosphate  (cytosol)
   Genes: k141_77_186

2. PACPT_1
   Coenzyme A + Propionyladenylate <=> AMP + Propanoyl-CoA  (cytosol)
   Genes: k141_77_186

3. Propionyl-CoA carboxylase (PPCOAC), EC 6.4.1.3
   ATP + Bicarbonate + Propanoyl-CoA => ADP + H+ + (S)-Methylmalonyl-CoA + Phosphate  (cytosol)
   Genes: k141_21_93 or k141_59_181 or k141_70_30 or (k141_19_27 and k141_70_29)

4. APAT_1
   ATP + Propionate (n-C3:0) <=> Propionyladenylate + Diphosphate  (cytosol)
   Genes: k141_77_186

5. (S)-Methylmalonate semialdehyde:NAD+ oxidoreductase (CoA-propanoylating) (MMTSAO), EC 1.2.1.27
   Coenzyme A + (S)-Methylmalonate semialdehyde + Nicotinamide adenine dinucleotide => CO2 + Nicotinamide adenine dinucleotide - reduced + Propanoyl-CoA  (cytosol)